Ethylbenzene degradation - Acidovorax carolinensis P3
KEGG pathway acis00642
Organism: Acidovorax carolinensis P3 (Prokaryotes > Bacteria > Betaproteobacteria > Acidovorax)
Derived from the reference map by orthology, which does not show that the pathway is active here.
Class: Metabolism > Xenobiotics biodegradation and metabolism

Reactions:
* Ethylbenzene => Styrene. Ethylbenzene <=> Styrene + 2 H+ (R05424, EC 1.14.12.12). Catalysed by naphthalene 1,2-dioxygenase ferredoxin component: CBP35_20270; naphthalene 1,2-dioxygenase subunit alpha: CBP35_13180.
* Ethylbenzene => (S)-1-Phenylethanol. Ethylbenzene + Oxygen + NADH + H+ <=> (S)-1-Phenylethanol + NAD+ + H2O (R05425, EC 1.14.12.12). Catalysed by naphthalene 1,2-dioxygenase ferredoxin component: CBP35_20270; naphthalene 1,2-dioxygenase subunit alpha: CBP35_13180.
* Acetophenone => 2-Hydroxyacetophenone. 2 Acetophenone + Oxygen <=> 2 2-Hydroxyacetophenone (R05427, EC 1.14.12.12). Catalysed by naphthalene 1,2-dioxygenase ferredoxin component: CBP35_20270; naphthalene 1,2-dioxygenase subunit alpha: CBP35_13180.
* Benzoylacetyl-CoA => Acetyl-CoA + Benzoyl-CoA. Benzoylacetyl-CoA + CoA <=> Benzoyl-CoA + Acetyl-CoA (R05506, EC 2.3.1.16). Catalysed by acetyl-CoA acyltransferase: CBP35_07360, CBP35_15800, CBP35_18225.
* (S)-1-Phenylethanol => Acetophenone. (S)-1-Phenylethanol + Oxygen + NADH + H+ <=> Acetophenone + NAD+ + 2 H2O (R05426, EC 1.14.12.12). Catalysed by naphthalene 1,2-dioxygenase ferredoxin component: CBP35_20270; naphthalene 1,2-dioxygenase subunit alpha: CBP35_13180.
